One subsystem of Path2Models BMID000000141428, a genome-scale metabolic model of Bordetella pertussis (strain Tohama I / ATCC BAA-589 / NCTC 13251): 4 reactions and 12 genes.
The model assigns no subsystems; reactions are grouped by the KEGG pathway of their KEGG reaction, so a group may be only a fragment of its pathway. Arrows are two-way because the pipeline did not curate directions.

1. (S)-3-hydroxyacyl-CoA:NAD+ oxidoreductase, EC 1.1.1.157, 1.1.1.35
   H(+) + NADH(2-) + 3-oxoadipyl-CoA(5-) ⇌ 3-hydroxyadipyl-CoA + NAD(+)  (intracellular)
   Genes: BP0217 or MetaCyc_BP3305_MONOMER or MetaCyc_BP3317_MONOMER or MetaCyc_BP3844_MONOMER or MetaCyc_BP3848_MONOMER or MetaCyc_BP0145_MONOMER or MetaCyc_BP0309_MONOMER

2. (3S)-3-hydroxyacyl-CoA hydro-lyase, EC 4.2.1.17
   H2O + 2,3-didehydroadipoyl-CoA ⇌ 3-hydroxyadipyl-CoA  (intracellular)
   Genes: BP3198 or BP3277 or BP3304

3. R06943, EC 1.3.99.-
   FAD + cis-3,4-dehydroadipyl-CoA ⇌ FADH2 + 2,3-didehydroadipoyl-CoA  (intracellular)
   Genes: BP3308

4. R06944, EC 6.2.1.-
   diphosphate(3-) + AMP + cis-3,4-dehydroadipyl-CoA ⇌ CoA + adipate(2-) + ATP  (intracellular)
   Genes: BP0624

Genes: BP3198, BP3277, BP3304, BP0217, MetaCyc_BP3305_MONOMER, MetaCyc_BP3317_MONOMER, MetaCyc_BP3844_MONOMER, MetaCyc_BP3848_MONOMER, MetaCyc_BP0145_MONOMER, MetaCyc_BP0309_MONOMER, BP3308, BP0624

Subsystem: Caprolactam degradation